Cardiolipin Biosynthesis CL(i-12:0/a-25:0/i-24:0/i-24:0) (SMP0051061, PW051969)

Organism: Homo sapiens
Category: Disease

Reactions and transport:
1. NADH + Dihydroxyacetone phosphate + Hydrogen Ion => NAD + Glycerol 3-phosphate; catalysed by Glycerol-3-phosphate dehydrogenase [NAD(+)], cytoplasmic (GPD1)
2. Isododecanoyl-CoA + Glycerol 3-phosphate => Coenzyme A + LPA(i-12:0/0:0); catalysed by Glycerol-3-phosphate acyltransferase 1, mitochondrial (GPAM)
3. LPA(i-12:0/0:0) + Anteisopentacosanoyl-CoA => Coenzyme A + PA(i-12:0/a-25:0); catalysed by 1-acyl-sn-glycerol-3-phosphate acyltransferase epsilon (AGPAT5)
4. PA(i-12:0/a-25:0) + Cytidine triphosphate => CDP-DG(i-12:0/a-25:0) + Pyrophosphate; catalysed by Phosphatidate cytidylyltransferase 2 (CDS2); EC 2.7.7.41
5. CDP-DG(i-12:0/a-25:0) + Glycerol 3-phosphate => Cytidine monophosphate + PGP(i-12:0/a-25:0); catalysed by CDP-diacylglycerol--glycerol-3-phosphate 3-phosphatidyltransferase, mitochondrial (PGS1); EC 2.7.8.5
6. Water + PGP(i-12:0/a-25:0) => PG(i-12:0/a-25:0) + Phosphate; catalysed by Phosphatidylglycerophosphatase and protein-tyrosine phosphatase 1 (PTPMT1)
7. PG(i-12:0/a-25:0) + CDP-DG(i-24:0/i-24:0) => Cytidine monophosphate + CL(i-12:0/a-25:0/i-24:0/i-24:0); catalysed by Cardiolipin synthase (CRLS1)

Linked pathways:
Glycolysis via Dihydroxyacetone phosphate

Proteins:
Phosphatidate cytidylyltransferase 2 (CDS2, O95674); Cardiolipin synthase (CRLS1, Q9UJA2); CDP-diacylglycerol--glycerol-3-phosphate 3-phosphatidyltransferase, mitochondrial (PGS1, Q32NB8); Glycerol-3-phosphate acyltransferase 1, mitochondrial (GPAM, Q9HCL2); Glycerol-3-phosphate dehydrogenase [NAD(+)], cytoplasmic (GPD1, P21695); Phosphatidylglycerophosphatase and protein-tyrosine phosphatase 1 (PTPMT1, Q8WUK0); 1-acyl-sn-glycerol-3-phosphate acyltransferase epsilon (AGPAT5, Q9NUQ2)

Metabolites:
Anteisopentacosanoyl-CoA; CDP-DG(i-12:0/a-25:0); CDP-DG(i-24:0/i-24:0); CL(i-12:0/a-25:0/i-24:0/i-24:0); Coenzyme A; Cytidine monophosphate; Cytidine triphosphate; Dihydroxyacetone phosphate; Glycerol 3-phosphate; Hydrogen Ion; Isododecanoyl-CoA; LPA(i-12:0/0:0); NAD; NADH; PA(i-12:0/a-25:0); PG(i-12:0/a-25:0); PGP(i-12:0/a-25:0); Phosphate; Pyrophosphate; Water

Description:
Cardiolipin (CL) is an important component of the inner mitochondrial membrane where it constitutes about 20% of the total lipid composition. It is essential for the optimal function of numerous enzymes that are involved in mitochondrial energy metabolism. (Wikipedia) Cardiolipin biosynthesis occurs mainly in the mitochondria, but there also exists an alternative synthesis route for CDP-diacylglycerol that takes place in the endoplasmic reticulum. This second route may supplement this pathway. All membrane-localized enzymes are coloured dark green in the image. First, dihydroxyacetone phosphate (or glycerone phosphate) from glycolysis is used by the cytosolic enzyme glycerol-3-phosphate dehydrogenase [NAD(+)] to synthesize sn-glycerol 3-phosphate. Second, the mitochondrial outer membrane enzyme glycerol-3-phosphate acyltransferase esterifies an acyl-group to the sn-1 position of sn-glycerol 3-phosphate to form 1-acyl-sn-glycerol 3-phosphate (lysophosphatidic acid or LPA). Third, the enzyme 1-acyl-sn-glycerol-3-phosphate acyltransferase converts LPA into phosphatidic acid (PA or 1,2-diacyl-sn-glycerol 3-phosphate) by esterifying an acyl-group to the sn-2 position of the glycerol backbone. PA is then transferred to the inner mitochondrial membrane to continue cardiolipin synthesis. Fourth, magnesium-dependent phosphatidate cytidylyltransferase catalyzes the conversion of PA into CDP-diacylglycerol. Fifth, CDP-diacylglycerol--glycerol-3-phosphate 3-phosphatidyltransferase synthesizes phosphatidylglycerophosphate (PGP). Sixth, phosphatidylglycerophosphatase and protein-tyrosine phosphatase dephosphorylates PGP to form phosphatidylglycerol (PG). Last, cardiolipin synthase catalyzes the synthesis of cardiolipin by transferring a phosphatidyl group from a second CDP-diacylglycerol to PG. It requires a divalent metal cation cofactor. Newly synthesized cardiolipins undergo remodeling, a process carried out by the enzyme tafazzin. A mutated tafazzin gene disrupts this post-synthetic remodeling and causes Barth syndrome (BTHS), an X-linked human disease (PMID: 16973164). BTHS patients seem to lack acyl specificity and consequently, many potential cardiolipin species can exist (PMID: 16226238).

References:
PMID 16678169, PMID 21173190, PMID 22409430, PMID 18238778, PMID 16460752, PMID 24549054, PMID 7772607, PMID 14702039, PMID 17974005